Pathway: Caprolactam degradation - Diaphorobacter sp. JS3050
KEGG pathway dij00930
Organism: Diaphorobacter sp. JS3050 (Prokaryotes > Bacteria > Betaproteobacteria > Diaphorobacter)
Genes are placed on KEGG's reference pathway by orthology. The organism may not use every step.
Only part of this genome's gene assignments is listed here.
Class: Metabolism > Xenobiotics biodegradation and metabolism

## Reactions
- epsilon-Caprolactone => 6-Hydroxyhexanoic acid. epsilon-Caprolactone + H2O <=> 6-Hydroxyhexanoic acid (R03751, EC 3.1.1.17). Catalysed by gluconolactonase: HND92_09680.
- Adipyl-CoA => 5-Carboxy-2-pentenoyl-CoA. Adipyl-CoA + FAD <=> 5-Carboxy-2-pentenoyl-CoA + FADH2 (R06943, EC 1.3.99.-). Catalysed by acyl-CoA dehydrogenase: HND92_00805.
